Glucosinolate biosynthesis in Burkholderia mallei (strain SAVP1)
Subsystem of Path2Models BMID000000140583, a genome-scale metabolic model of Burkholderia mallei (strain SAVP1). It holds 3 reactions and 3 genes.
The model assigns no subsystems; reactions are grouped by the KEGG pathway of their KEGG reaction, so a group may be only a fragment of its pathway. Arrows are two-way because the pipeline did not curate directions.

- 3-methyl-2-oxobutanoate + L-glutamate <-> L-valine zwitterion + 2-oxoglutarate in the intracellular. L-Valine:2-oxoglutarate aminotransferase (EC 2.6.1.42, 2.6.1.6), encoded by BMASAVP1_A0588 or BMASAVP1_A1876 or MetaCyc_GHFL_589_MONOMER. KEGG R01214.
- 2-oxoglutarate + L-isoleucine zwitterion <-> (S)-3-methyl-2-oxovalerate + L-glutamate in the intracellular. L-Isoleucine:2-oxoglutarate aminotransferase (EC 2.6.1.42, 2.6.1.67), encoded by BMASAVP1_A0588 or MetaCyc_GHFL_589_MONOMER. KEGG R02199.
- 4-methyl-2-oxopentanoate + L-glutamate <-> L-leucine zwitterion + 2-oxoglutarate in the intracellular. L-Leucine:2-oxoglutarate aminotransferase (EC 2.6.1.42, 2.6.1.6, 2.6.1.67), encoded by BMASAVP1_A0588 or MetaCyc_GHFL_589_MONOMER. KEGG R01090.

Genes: BMASAVP1_A0588, BMASAVP1_A1876, MetaCyc_GHFL_589_MONOMER